AGORA2 Escherichia coli KTE189: Propanoate metabolism
Organism: Escherichia coli KTE189
17 reactions and 34 genes.

- 2-Hydroxybutyrate + NAD+ <-> 2-Oxobutanoate + H+ + NADH in the cytosol. 2-Hydroxybutyrate:NAD+ Oxidoreductase (EC 1.1.1.27), encoded by A13O_RS00960 or A13O_RS18585.
- 2-Oxobutanoate + CoA -> Formate + Propanoyl-CoA in the cytosol. 2-Oxobutanoate formate lyase (EC 2.3.1.54), encoded by (A13O_RS03410 or A13O_RS15505 or A13O_RS20495 or A13O_RS23485) or A13O_RS03410.
- H2O + Oxaloacetate + Propanoyl-CoA -> 2-methylcitrate(3-) + CoA + H+ in the cytosol. 2-Methylcitrate Synthase (EC 2.3.3.5), encoded by (WP_001285915.1 or A13O_RS17825) or A13O_RS20160.
- 2-methylcitrate(3-) -> (Z)-but-2-ene-1,2,3-tricarboxylate + H2O in the cytosol. 2-methylcitrate dehydratase (EC 4.2.1.79), encoded by WP_001535112.1 or A13O_RS17820.
- (Z)-but-2-ene-1,2,3-tricarboxylate + H2O -> (2S,3R)-3-hydroxybutane-1,2,3-tricarboxylate in the cytosol. 2-methylisocitrate dehydratase (EC 4.2.1.99), no gene assigned.
- (2S,3R)-3-hydroxybutane-1,2,3-tricarboxylate <-> Pyruvate + Succinate in the cytosol. methylisocitrate lyase (EC 4.1.3.30), encoded by WP_001468283.1 or A13O_RS17830.
- Malonyl-CoA + Pyruvate <-> Acetyl-CoA + Oxaloacetate in the cytosol. Malonyl CoA pyruvate carboxytransferase, encoded by A13O_RS18850.
- (S)-methylmalonyl-CoA(5-) + Pyruvate <-> Oxaloacetate + Propanoyl-CoA in the cytosol. S 2 Methyl 3 oxopropanoyl CoA pyruvate carboxyltransferase, encoded by A13O_RS18850.
- choloyl-CoA(4-) + Propanoyl-CoA <-> 3alpha,7alpha,12alpha-trihydroxy-24-oxo-5beta-cholestan-26-oyl-CoA(4-) + CoA in the cytosol. Propanoyl-CoA:acetyl-CoA C-acyltransferase, encoded by WP_001350624.1 or A13O_RS17800.
- phosphate + Propanoyl-CoA -> CoA + Propanoyl phosphate in the cytosol. Phosphate acetyltransferase (EC 2.3.1.8), encoded by WP_000086709.1 or A13O_RS07505 or WP_000584522.1.
- ADP + Propanoyl phosphate <-> ATP + Propionate in the cytosol. Propionate kinase (EC 2.7.2.1), encoded by (WP_000095707.1 or A13O_RS07510 or A13O_RS03405) or (WP_001298325.1 or A13O_RS03405) or (WP_001298325.1 or A13O_RS03405).
- ATP + CoA + Propionate -> ADP + phosphate + Propanoyl-CoA in the cytosol. Acetate Coenzyme A Ligase (ADP-Forming) (EC 6.2.1.13), encoded by (A13O_RS17815 or WP_001535113.1) and (A13O_RS19785 or WP_000078224.1).
- ATP + CoA + Propionate -> AMP + Propanoyl-CoA + Diphosphate in the cytosol. Acetyl Coenzyme A Synthase (Propionate) (EC 6.2.1.17), encoded by WP_001535113.1 or A13O_RS17815.
- 3-hydroxypropionate + NAD+ <-> H+ + 3-oxopropanoate + NADH in the cytosol. 3-Hydroxypropionate Dehydrogenase (EC 1.1.1.59), encoded by A13O_RS11430.
- CoA + 3-oxopropanoate + NADP+ <-> H+ + Malonyl-CoA + NADPH in the cytosol. 3-Oxopropanoate:NADP+ oxidoreductase (decarboxylating, CoA-acetylating), encoded by A13O_RS01855 or WP_000799949.1 or WP_001289180.1.
- Acetoacetate + ATP + CoA -> Acetoacetyl-CoA + AMP + Diphosphate in the cytosol. Acetoacetyl Coenzyme A:Acetate Coa-Transferase (EC 6.2.1.16), encoded by (WP_001443143.1 or A13O_RS10340) and unknown gene.
- Succinyl-CoA <-> (R)-methylmalonyl-CoA(5-) in the cytosol. Methylmalonyl-CoA mutase (EC 5.4.99.2), encoded by A13O_RS04715.